Valine, leucine and isoleucine biosynthesis in Yersinia pseudotuberculosis serotype IB (strain PB1/+)
Subsystem of Path2Models BMID000000140483, a genome-scale metabolic model of Yersinia pseudotuberculosis serotype IB (strain PB1/+). It holds 24 reactions and 31 genes.
The model assigns no subsystems; reactions are grouped by the KEGG pathway of their KEGG reaction, so a group may be only a fragment of its pathway. Arrows are two-way because the pipeline did not curate directions.

1. R03898 (MNXR15483_i), EC 4.2.1.35
   H2O + citraconate(2-) <-> D-erythro-3-methylmalate(2-)  (intracellular)
   Genes: YPTS_0695 or YPTS_0696
   KEGG R03898

2. (2R,3S)-3-methylmalate:NAD+ oxidoreductase (MNXR14719_i), EC 1.1.1.85, 1.1.1.n5
   NADH(2-) + CO(2) + 2-oxobutanoate <-> D-erythro-3-methylmalate(2-) + NAD(+)  (intracellular)
   Genes: YPTS_0697
   KEGG R00994

3. 3-Isopropylmalate:NAD+ oxidoreductase (MNXR3132_i), EC 1.1.1.85
   H(+) + NADH(2-) + (2S)-2-isopropyl-3-oxosuccinate(2-) <-> NAD(+) + (2R,3S)-3-isopropylmalate(2-)  (intracellular)
   Genes: YPTS_0697 or MetaCyc_GHIH_801_MONOMER
   KEGG R04426

4. 3-Isopropylmalate hydro-lyase (MNXR3133_i), EC 4.2.1.33
   (2R,3S)-3-isopropylmalate(2-) <-> 2-isopropylmaleate(2-) + H2O  (intracellular)
   Genes: YPTS_0695 or YPTS_0696 or MetaCyc_GHIH_799_MONOMER or MetaCyc_GHIH_800_MONOMER
   KEGG R04001

5. 2-Isopropylmalate hydro-lyase (MNXR3134_i), EC 4.2.1.33
   (2S)-2-isopropylmalate(2-) <-> 2-isopropylmaleate(2-) + H2O  (intracellular)
   Genes: YPTS_0695 or YPTS_0696 or MetaCyc_GHIH_799_MONOMER or MetaCyc_GHIH_800_MONOMER
   KEGG R03968

6. L-leucine:NAD+ oxidoreductase (deaminating) (MNXR5732_i), EC 1.4.1.9
   H(+) + NADH(2-) + NH4(+) + 4-methyl-2-oxopentanoate <-> L-leucine zwitterion + H2O + NAD(+)  (intracellular)
   Genes: YPTS_0145
   KEGG R01088

7. L-Leucine:2-oxoglutarate aminotransferase (MNXR31792_i), EC 2.6.1.42, 2.6.1.6, 2.6.1.67
   4-methyl-2-oxopentanoate + L-glutamate <-> L-leucine zwitterion + 2-oxoglutarate  (intracellular)
   Genes: YPTS_0145 or MetaCyc_GHIH_235_MONOMER
   KEGG R01090

8. L-Valine:2-oxoglutarate aminotransferase (MNXR32586_i), EC 2.6.1.42, 2.6.1.6
   3-methyl-2-oxobutanoate + L-glutamate <-> L-valine zwitterion + 2-oxoglutarate  (intracellular)
   Genes: YPTS_0145 or YPTS_2684 or YPTS_4124 or MetaCyc_GHIH_235_MONOMER
   KEGG R01214

9. L-Isoleucine:2-oxoglutarate aminotransferase (MNXR31743_i), EC 2.6.1.42, 2.6.1.67
   2-oxoglutarate + L-isoleucine zwitterion <-> (S)-3-methyl-2-oxovalerate + L-glutamate  (intracellular)
   Genes: YPTS_0145 or MetaCyc_GHIH_235_MONOMER
   KEGG R02199

10. (R)-2,3-Dihydroxy-3-methylpentanoate hydro-lyase (MNXR1536_i), EC 4.2.1.9
   H2O + (S)-3-methyl-2-oxovalerate <-> (2R,3R)-2,3-dihydroxy-3-methylpentanoate  (intracellular)
   Genes: YPTS_0146 or MetaCyc_GHIH_236_MONOMER
   KEGG R05070

11. (R)-2,3-Dihydroxy-3-methylpentanoate:NADP+ oxidoreductase (isomerizing) (MNXR15892_i), EC 1.1.1.86
   H(+) + (R)-3-hydroxy-3-methyl-2-oxopentanoate + NADPH <-> (2R,3R)-2,3-dihydroxy-3-methylpentanoate + NADP(+)  (intracellular)
   Genes: YPTS_0154
   KEGG R05068

12. (R)-2,3-Dihydroxy-3-methylbutanoate:NADP+ oxidoreductase (isomerizing) (MNXR15675_i), EC 1.1.1.86
   H(+) + 3-hydroxy-3-methyl-2-oxobutanoate + NADPH <-> NADP(+) + 2,3-dihydroxy-3-methylbutanoate  (intracellular)
   Genes: YPTS_0154
   KEGG R04440

13. 2,3-Dihydroxy-3-methylbutanoate hydro-lyase (MNXR1535_i), EC 4.2.1.9
   2,3-dihydroxy-3-methylbutanoate <-> H2O + 3-methyl-2-oxobutanoate  (intracellular)
   Genes: YPTS_0146 or MetaCyc_GHIH_236_MONOMER
   KEGG R01209, R04441

14. acetyl-CoA:3-methyl-2-oxobutanoate C-acetyltransferase (thioester-hydrolysing, carboxymethyl-forming) (MNXR3135_i), EC 2.3.3.13, 4.1.3.12
   H2O + acetyl-CoA(4-) + 3-methyl-2-oxobutanoate <-> H(+) + CoA + (2S)-2-isopropylmalate(2-)  (intracellular)
   Genes: YPTS_0698 or MetaCyc_GHIH_802_MONOMER
   KEGG R01213

15. L-Valine:pyruvate aminotransferase (MNXR5342_i), EC 2.6.1.66
   3-methyl-2-oxobutanoate + L-alanine zwitterion <-> L-valine zwitterion + pyruvate  (intracellular)
   Genes: YPTS_2684 or YPTS_4124 or YPTS_0145 or MetaCyc_GHIH_4266_MONOMER
   KEGG R01215

16. pyruvate:2-oxobutanoate acetaldehydetransferase (decarboxylating) (MNXR385_i), EC 2.2.1.6, 4.1.3.18
   H(+) + 2-oxobutanoate + pyruvate <-> (S)-2-hydroxy-2-ethyl-3-oxobutanoate + CO(2)  (intracellular)
   Genes: YPTS_0143 or YPTS_0144 or YPTS_0702 or YPTS_0703 or YPTS_2294 or YPTS_2295 or MetaCyc_GHIH_806_MONOMER
   KEGG R08648

17. (S)-2-Aceto-2-hydroxybutanoate:NADP+ oxidoreductase (isomerizing) (MNXR15893_i), EC 1.1.1.86, 5.4.99.3
   (S)-2-hydroxy-2-ethyl-3-oxobutanoate <-> (R)-3-hydroxy-3-methyl-2-oxopentanoate  (intracellular)
   Genes: YPTS_0154
   KEGG R05069

18. pyruvate:pyruvate acetaldehydetransferase (decarboxylating) (MNXR392_i), EC 2.2.1.6, 4.1.3.18
   H(+) + 2 pyruvate <-> CO(2) + 2-acetyllactate  (intracellular)
   Genes: YPTS_0143 or YPTS_0144 or YPTS_0702 or YPTS_0703 or YPTS_2294 or YPTS_2295 or MetaCyc_GHIH_233_MONOMER or MetaCyc_GHIH_234_MONOMER or MetaCyc_GHIH_807_MONOMER or MetaCyc_GHIH_2418_MONOMER or MetaCyc_GHIH_2419_MONOMER or MetaCyc_GHIH_806_MONOMER
   KEGG R00006, R00226

19. 2-Acetolactate methylmutase (MNXR6714_i), EC 1.1.1.86, 5.4.99.3
   3-hydroxy-3-methyl-2-oxobutanoate <-> 2-acetyllactate  (intracellular)
   Genes: YPTS_0154
   KEGG R03052, R05071

20. R01652 (MNXR3962_i), EC 1.1.1.85
   H(+) + (2S)-2-isopropyl-3-oxosuccinate(2-) <-> CO(2) + 4-methyl-2-oxopentanoate  (intracellular)
   Genes: YPTS_0697
   KEGG R01652

21. L-Valine:NAD+ oxidoreductase(deaminating) (MNXR14818_i), EC 1.4.1.23, 1.4.1.9
   H(+) + NADH(2-) + NH4(+) + 3-methyl-2-oxobutanoate <-> L-valine zwitterion + H2O + NAD(+)  (intracellular)
   Genes: YPTS_0145 or YPTS_2684 or YPTS_4124
   KEGG R01434

22. L-Isoleucine:NAD+ oxidoreductase(deaminating) (MNXR14982_i), EC 1.4.1.9
   H2O + L-isoleucine zwitterion + NAD(+) <-> H(+) + NADH(2-) + NH4(+) + (S)-3-methyl-2-oxovalerate  (intracellular)
   Genes: YPTS_0145
   KEGG R02196

23. L-threonine ammonia-lyase (2-oxobutanoate-forming) (MNXR5058_i), EC 4.3.1.19
   NH4(+) + 2-oxobutanoate <-> L-threonine zwitterion  (intracellular)
   Genes: YPTS_0147 or YPTS_4118 or MetaCyc_GHIH_237_MONOMER
   KEGG R00996

24. (R)-2-Methylmalate hydro-lyase (MNXR7636_i), EC 4.2.1.35
   H2O + citraconate(2-) <-> D-citramalate(2-)  (intracellular)
   Genes: YPTS_0695 or YPTS_0696
   KEGG R03896

Genes: YPTS_0147, YPTS_4118, MetaCyc_GHIH_237_MONOMER, YPTS_0145, YPTS_2684, YPTS_4124, MetaCyc_GHIH_235_MONOMER, YPTS_0695, YPTS_0696, YPTS_0697, YPTS_0154, MetaCyc_GHIH_799_MONOMER, MetaCyc_GHIH_800_MONOMER, MetaCyc_GHIH_801_MONOMER, YPTS_0698, MetaCyc_GHIH_802_MONOMER, MetaCyc_GHIH_4266_MONOMER, YPTS_0146, MetaCyc_GHIH_236_MONOMER, YPTS_0143, YPTS_0144, YPTS_0702, YPTS_0703, YPTS_2294, YPTS_2295, MetaCyc_GHIH_806_MONOMER, MetaCyc_GHIH_233_MONOMER, MetaCyc_GHIH_234_MONOMER, MetaCyc_GHIH_807_MONOMER, MetaCyc_GHIH_2418_MONOMER, MetaCyc_GHIH_2419_MONOMER